Pathway: Fatty acid metabolism - Klebsiella oxytoca CAV1374
KEGG pathway koc01212
Organism: Klebsiella oxytoca CAV1374 (Prokaryotes > Bacteria > Enterobacteria > Klebsiella)
Genes are placed on KEGG's reference pathway by orthology. The organism may not use every step.
Class: Pathway map

Fatty acid biosynthesis, elongation (module M00083, complete in this genome)
Step 1: Acetyl-[acyl-carrier protein] + Malonyl-[acyl-carrier protein] => Acetoacetyl-[acp]. Acetyl-[acyl-carrier protein] + Malonyl-[acyl-carrier protein] <=> Acetoacetyl-[acp] + CO2 + Acyl-carrier protein (R04355, EC 2.3.1.179, 2.3.1.41). Catalysed by 3-oxoacyl-[acyl-carrier-protein] synthase I: AB185_15510; 3-oxoacyl-[acyl-carrier-protein] synthase II: AB185_05655, AB185_13025, AB185_24825.
Step 2: Acetoacetyl-[acp] => (3R)-3-Hydroxybutanoyl-[acyl-carrier protein]. (3R)-3-Hydroxybutanoyl-[acyl-carrier protein] + NADP+ <=> Acetoacetyl-[acp] + NADPH + H+ (R04533, EC 1.1.1.100). Catalysed by 3-oxoacyl-[acyl-carrier protein] reductase: AB185_05640, AB185_11890, AB185_13040, AB185_20925, fabG (AB185_24835), AB185_25685.
Step 3: (3R)-3-Hydroxybutanoyl-[acyl-carrier protein] => But-2-enoyl-[acyl-carrier protein]. (3R)-3-Hydroxybutanoyl-[acyl-carrier protein] <=> But-2-enoyl-[acyl-carrier protein] + H2O (R04428, EC 4.2.1.59). Catalysed by 3-hydroxyacyl-[acyl-carrier protein] dehydratase / trans-2-decenoyl-[acyl-carrier protein] isomerase: AB185_25925; 3-hydroxyacyl-[acyl-carrier-protein] dehydratase: AB185_30945.
Step 4: But-2-enoyl-[acyl-carrier protein] => Butyryl-[acp]. Butyryl-[acp] + NAD+ <=> But-2-enoyl-[acyl-carrier protein] + NADH + H+ (R04429, EC 1.3.1.9). Catalysed by enoyl-[acyl-carrier protein] reductase I: AB185_23720; enoyl-[acyl-carrier protein] reductase II: AB185_23105. Alternatively: Butyryl-[acp] + NADP+ <=> But-2-enoyl-[acyl-carrier protein] + NADPH + H+ (R04430, EC 1.3.1.10). Catalysed by enoyl-[acyl-carrier protein] reductase I: AB185_23720.
Step 5: Butyryl-[acp] + Malonyl-[acyl-carrier protein] => 3-Oxohexanoyl-[acp]. Butyryl-[acp] + Malonyl-[acyl-carrier protein] <=> 3-Oxohexanoyl-[acp] + CO2 + Acyl-carrier protein (R04952, EC 2.3.1.179, 2.3.1.41). Catalysed by 3-oxoacyl-[acyl-carrier-protein] synthase I: AB185_15510; 3-oxoacyl-[acyl-carrier-protein] synthase II: AB185_05655, AB185_13025, AB185_24825.
Step 6: 3-Oxohexanoyl-[acp] => (3R)-3-Hydroxyhexanoyl-[acyl-carrier protein]. (3R)-3-Hydroxyhexanoyl-[acyl-carrier protein] + NADP+ <=> 3-Oxohexanoyl-[acp] + NADPH + H+ (R04953, EC 1.1.1.100). Catalysed by 3-oxoacyl-[acyl-carrier protein] reductase: AB185_05640, AB185_11890, AB185_13040, AB185_20925, fabG, AB185_25685.
Step 7: (3R)-3-Hydroxyhexanoyl-[acyl-carrier protein] => trans-Hex-2-enoyl-[acp]. (3R)-3-Hydroxyhexanoyl-[acyl-carrier protein] <=> trans-Hex-2-enoyl-[acp] + H2O (R04954, EC 4.2.1.59). Catalysed by 3-hydroxyacyl-[acyl-carrier protein] dehydratase / trans-2-decenoyl-[acyl-carrier protein] isomerase: AB185_25925; 3-hydroxyacyl-[acyl-carrier-protein] dehydratase: AB185_30945.
Step 8: trans-Hex-2-enoyl-[acp] => Hexanoyl-[acp]. Hexanoyl-[acp] + NAD+ <=> trans-Hex-2-enoyl-[acp] + NADH + H+ (R04955, EC 1.3.1.9). Catalysed by enoyl-[acyl-carrier protein] reductase I: AB185_23720; enoyl-[acyl-carrier protein] reductase II: AB185_23105. Alternatively: Hexanoyl-[acp] + NADP+ <=> trans-Hex-2-enoyl-[acp] + NADPH + H+ (R04956, EC 1.3.1.10). Catalysed by enoyl-[acyl-carrier protein] reductase I: AB185_23720.
Step 9: Hexanoyl-[acp] + Malonyl-[acyl-carrier protein] => 3-Oxooctanoyl-[acp]. Hexanoyl-[acp] + Malonyl-[acyl-carrier protein] <=> 3-Oxooctanoyl-[acp] + CO2 + Acyl-carrier protein (R04957, EC 2.3.1.179, 2.3.1.41). Catalysed by 3-oxoacyl-[acyl-carrier-protein] synthase I: AB185_15510; 3-oxoacyl-[acyl-carrier-protein] synthase II: AB185_05655, AB185_13025, AB185_24825.
Step 10: 3-Oxooctanoyl-[acp] => (3R)-3-Hydroxyoctanoyl-[acyl-carrier protein]. (3R)-3-Hydroxyoctanoyl-[acyl-carrier protein] + NADP+ <=> 3-Oxooctanoyl-[acp] + NADPH + H+ (R04536, EC 1.1.1.100). Catalysed by 3-oxoacyl-[acyl-carrier protein] reductase: AB185_05640, AB185_11890, AB185_13040, AB185_20925, fabG, AB185_25685.
Step 11: (3R)-3-Hydroxyoctanoyl-[acyl-carrier protein] => trans-Oct-2-enoyl-[acp]. (3R)-3-Hydroxyoctanoyl-[acyl-carrier protein] <=> trans-Oct-2-enoyl-[acp] + H2O (R04537, EC 4.2.1.59). Catalysed by 3-hydroxyacyl-[acyl-carrier protein] dehydratase / trans-2-decenoyl-[acyl-carrier protein] isomerase: AB185_25925; 3-hydroxyacyl-[acyl-carrier-protein] dehydratase: AB185_30945.
Step 12: trans-Oct-2-enoyl-[acp] => Octanoyl-[acp]. Octanoyl-[acp] + NAD+ <=> trans-Oct-2-enoyl-[acp] + NADH + H+ (R04958, EC 1.3.1.9). Catalysed by enoyl-[acyl-carrier protein] reductase I: AB185_23720; enoyl-[acyl-carrier protein] reductase II: AB185_23105. Alternatively: Octanoyl-[acp] + NADP+ <=> trans-Oct-2-enoyl-[acp] + NADPH + H+ (R04959, EC 1.3.1.10). Catalysed by enoyl-[acyl-carrier protein] reductase I: AB185_23720.
Step 13: Octanoyl-[acp] + Malonyl-[acyl-carrier protein] => 3-Oxodecanoyl-[acp]. Octanoyl-[acp] + Malonyl-[acyl-carrier protein] <=> 3-Oxodecanoyl-[acp] + CO2 + Acyl-carrier protein (R04960, EC 2.3.1.179, 2.3.1.41). Catalysed by 3-oxoacyl-[acyl-carrier-protein] synthase I: AB185_15510; 3-oxoacyl-[acyl-carrier-protein] synthase II: AB185_05655, AB185_13025, AB185_24825.
Step 14: 3-Oxodecanoyl-[acp] => (3R)-3-Hydroxydecanoyl-[acyl-carrier protein]. (3R)-3-Hydroxydecanoyl-[acyl-carrier protein] + NADP+ <=> 3-Oxodecanoyl-[acp] + NADPH (R04534, EC 1.1.1.100). Catalysed by 3-oxoacyl-[acyl-carrier protein] reductase: AB185_05640, AB185_11890, AB185_13040, AB185_20925, fabG, AB185_25685.
Step 15: (3R)-3-Hydroxydecanoyl-[acyl-carrier protein] => trans-Dec-2-enoyl-[acp]. (3R)-3-Hydroxydecanoyl-[acyl-carrier protein] <=> trans-Dec-2-enoyl-[acp] + H2O (R04535, EC 4.2.1.59). Catalysed by 3-hydroxyacyl-[acyl-carrier protein] dehydratase / trans-2-decenoyl-[acyl-carrier protein] isomerase: AB185_25925; 3-hydroxyacyl-[acyl-carrier-protein] dehydratase: AB185_30945.
Step 16: trans-Dec-2-enoyl-[acp] => Decanoyl-[acp]. Decanoyl-[acp] + NAD+ <=> trans-Dec-2-enoyl-[acp] + NADH + H+ (R04961, EC 1.3.1.9). Catalysed by enoyl-[acyl-carrier protein] reductase I: AB185_23720; enoyl-[acyl-carrier protein] reductase II: AB185_23105. Alternatively: Decanoyl-[acp] + NADP+ <=> trans-Dec-2-enoyl-[acp] + NADPH + H+ (R04962, EC 1.3.1.10). Catalysed by enoyl-[acyl-carrier protein] reductase I: AB185_23720.
Step 17: Decanoyl-[acp] + Malonyl-[acyl-carrier protein] => 3-Oxododecanoyl-[acp]. Decanoyl-[acp] + Malonyl-[acyl-carrier protein] <=> 3-Oxododecanoyl-[acp] + CO2 + Acyl-carrier protein (R04963, EC 2.3.1.179, 2.3.1.41). Catalysed by 3-oxoacyl-[acyl-carrier-protein] synthase I: AB185_15510; 3-oxoacyl-[acyl-carrier-protein] synthase II: AB185_05655, AB185_13025, AB185_24825.
Step 18: 3-Oxododecanoyl-[acp] => (3R)-3-Hydroxydodecanoyl-[acyl-carrier protein]. (3R)-3-Hydroxydodecanoyl-[acyl-carrier protein] + NADP+ <=> 3-Oxododecanoyl-[acp] + NADPH + H+ (R04964, EC 1.1.1.100). Catalysed by 3-oxoacyl-[acyl-carrier protein] reductase: AB185_05640, AB185_11890, AB185_13040, AB185_20925, fabG, AB185_25685.
Step 19: (3R)-3-Hydroxydodecanoyl-[acyl-carrier protein] => trans-Dodec-2-enoyl-[acp]. (3R)-3-Hydroxydodecanoyl-[acyl-carrier protein] <=> trans-Dodec-2-enoyl-[acp] + H2O (R04965, EC 4.2.1.59). Catalysed by 3-hydroxyacyl-[acyl-carrier protein] dehydratase / trans-2-decenoyl-[acyl-carrier protein] isomerase: AB185_25925; 3-hydroxyacyl-[acyl-carrier-protein] dehydratase: AB185_30945.
Step 20: trans-Dodec-2-enoyl-[acp] => Dodecanoyl-[acyl-carrier protein]. Dodecanoyl-[acyl-carrier protein] + NAD+ <=> trans-Dodec-2-enoyl-[acp] + NADH + H+ (R04724, EC 1.3.1.9). Catalysed by enoyl-[acyl-carrier protein] reductase I: AB185_23720; enoyl-[acyl-carrier protein] reductase II: AB185_23105. Alternatively: Dodecanoyl-[acyl-carrier protein] + NADP+ <=> trans-Dodec-2-enoyl-[acp] + NADPH + H+ (R04725, EC 1.3.1.10). Catalysed by enoyl-[acyl-carrier protein] reductase I: AB185_23720.
Step 21: Dodecanoyl-[acyl-carrier protein] + Malonyl-[acyl-carrier protein] => 3-Oxotetradecanoyl-[acp]. Dodecanoyl-[acyl-carrier protein] + Malonyl-[acyl-carrier protein] <=> 3-Oxotetradecanoyl-[acp] + CO2 + Acyl-carrier protein (R04726, EC 2.3.1.179, 2.3.1.41). Catalysed by 3-oxoacyl-[acyl-carrier-protein] synthase I: AB185_15510; 3-oxoacyl-[acyl-carrier-protein] synthase II: AB185_05655, AB185_13025, AB185_24825.
Step 22: 3-Oxotetradecanoyl-[acp] => (3R)-3-Hydroxytetradecanoyl-[acyl-carrier protein]. (3R)-3-Hydroxytetradecanoyl-[acyl-carrier protein] + NADP+ <=> 3-Oxotetradecanoyl-[acp] + NADPH + H+ (R04566, EC 1.1.1.100). Catalysed by 3-oxoacyl-[acyl-carrier protein] reductase: AB185_05640, AB185_11890, AB185_13040, AB185_20925, fabG, AB185_25685.
Step 23: (3R)-3-Hydroxytetradecanoyl-[acyl-carrier protein] => trans-Tetradec-2-enoyl-[acp]. (3R)-3-Hydroxytetradecanoyl-[acyl-carrier protein] <=> trans-Tetradec-2-enoyl-[acp] + H2O (R04568, EC 4.2.1.59). Catalysed by 3-hydroxyacyl-[acyl-carrier protein] dehydratase / trans-2-decenoyl-[acyl-carrier protein] isomerase: AB185_25925; 3-hydroxyacyl-[acyl-carrier-protein] dehydratase: AB185_30945.
Step 24: trans-Tetradec-2-enoyl-[acp] => Tetradecanoyl-[acp]. Tetradecanoyl-[acp] + NAD+ <=> trans-Tetradec-2-enoyl-[acp] + NADH + H+ (R04966, EC 1.3.1.9). Catalysed by enoyl-[acyl-carrier protein] reductase I: AB185_23720; enoyl-[acyl-carrier protein] reductase II: AB185_23105. Alternatively: Tetradecanoyl-[acp] + NADP+ <=> trans-Tetradec-2-enoyl-[acp] + NADPH + H+ (R04967, EC 1.3.1.10). Catalysed by enoyl-[acyl-carrier protein] reductase I: AB185_23720.
Step 25: Tetradecanoyl-[acp] + Malonyl-[acyl-carrier protein] => 3-Oxohexadecanoyl-[acp]. Tetradecanoyl-[acp] + Malonyl-[acyl-carrier protein] <=> 3-Oxohexadecanoyl-[acp] + CO2 + Acyl-carrier protein (R04968, EC 2.3.1.179, 2.3.1.41). Catalysed by 3-oxoacyl-[acyl-carrier-protein] synthase I: AB185_15510; 3-oxoacyl-[acyl-carrier-protein] synthase II: AB185_05655, AB185_13025, AB185_24825.
Step 26: 3-Oxohexadecanoyl-[acp] => (3R)-3-Hydroxypalmitoyl-[acyl-carrier protein]. (3R)-3-Hydroxypalmitoyl-[acyl-carrier protein] + NADP+ <=> 3-Oxohexadecanoyl-[acp] + NADPH + H+ (R04543, EC 1.1.1.100). Catalysed by 3-oxoacyl-[acyl-carrier protein] reductase: AB185_05640, AB185_11890, AB185_13040, AB185_20925, fabG, AB185_25685.
Step 27: (3R)-3-Hydroxypalmitoyl-[acyl-carrier protein] => trans-Hexadec-2-enoyl-[acp]. (3R)-3-Hydroxypalmitoyl-[acyl-carrier protein] <=> trans-Hexadec-2-enoyl-[acp] + H2O (R04544, EC 4.2.1.59). Catalysed by 3-hydroxyacyl-[acyl-carrier protein] dehydratase / trans-2-decenoyl-[acyl-carrier protein] isomerase: AB185_25925; 3-hydroxyacyl-[acyl-carrier-protein] dehydratase: AB185_30945.
Step 28: trans-Hexadec-2-enoyl-[acp] => Hexadecanoyl-[acp]. Hexadecanoyl-[acp] + NAD+ <=> trans-Hexadec-2-enoyl-[acp] + NADH + H+ (R04969, EC 1.3.1.9). Catalysed by enoyl-[acyl-carrier protein] reductase I: AB185_23720; enoyl-[acyl-carrier protein] reductase II: AB185_23105. Alternatively: Hexadecanoyl-[acp] + NADP+ <=> trans-Hexadec-2-enoyl-[acp] + NADPH + H+ (R04970, EC 1.3.1.10). Catalysed by enoyl-[acyl-carrier protein] reductase I: AB185_23720.

beta-Oxidation (module M00087, complete in this genome)
Step 1: Palmitoyl-CoA => trans-Hexadec-2-enoyl-CoA. Palmitoyl-CoA + FAD <=> trans-Hexadec-2-enoyl-CoA + FADH2 (R01279, EC 1.3.99.-). Catalysed by acyl-CoA dehydrogenase: fadE (AB185_30740).
Step 2: trans-Hexadec-2-enoyl-CoA <=> (S)-3-Hydroxyhexadecanoyl-CoA. (S)-3-Hydroxyhexadecanoyl-CoA <=> trans-Hexadec-2-enoyl-CoA + H2O (R04738, EC 4.2.1.17). Catalysed by enoyl-CoA hydratase: AB185_21645; 3-hydroxyacyl-CoA dehydrogenase / enoyl-CoA hydratase / 3-hydroxybutyryl-CoA epimerase: fadJ (AB185_15460); 3-hydroxyacyl-CoA dehydrogenase / enoyl-CoA hydratase / 3-hydroxybutyryl-CoA epimerase / enoyl-CoA isomerase: fadB (AB185_05910).
Step 3: (S)-3-Hydroxyhexadecanoyl-CoA <=> 3-Oxopalmitoyl-CoA. (S)-3-Hydroxyhexadecanoyl-CoA + NAD+ <=> 3-Oxopalmitoyl-CoA + NADH + H+ (R04737, EC 1.1.1.35). Catalysed by 3-hydroxyacyl-CoA dehydrogenase / enoyl-CoA hydratase / 3-hydroxybutyryl-CoA epimerase: fadJ; 3-hydroxyacyl-CoA dehydrogenase / enoyl-CoA hydratase / 3-hydroxybutyryl-CoA epimerase / enoyl-CoA isomerase: fadB.
Step 4: 3-Oxopalmitoyl-CoA <=> Tetradecanoyl-CoA + Acetyl-CoA. Tetradecanoyl-CoA + Acetyl-CoA <=> CoA + 3-Oxopalmitoyl-CoA (R03991, EC 2.3.1.16). Catalysed by acetyl-CoA acyltransferase: fadA (AB185_05915), fadI (AB185_15455).
Step 5: Tetradecanoyl-CoA => trans-Tetradec-2-enoyl-CoA. Tetradecanoyl-CoA + FAD <=> trans-Tetradec-2-enoyl-CoA + FADH2 (R03990, EC 1.3.99.-). Catalysed by acyl-CoA dehydrogenase: fadE.
Step 6: trans-Tetradec-2-enoyl-CoA <=> (S)-3-Hydroxytetradecanoyl-CoA. (S)-3-Hydroxytetradecanoyl-CoA <=> trans-Tetradec-2-enoyl-CoA + H2O (R04740, EC 4.2.1.17). Catalysed by enoyl-CoA hydratase: AB185_21645; 3-hydroxyacyl-CoA dehydrogenase / enoyl-CoA hydratase / 3-hydroxybutyryl-CoA epimerase: fadJ; 3-hydroxyacyl-CoA dehydrogenase / enoyl-CoA hydratase / 3-hydroxybutyryl-CoA epimerase / enoyl-CoA isomerase: fadB.
Step 7: (S)-3-Hydroxytetradecanoyl-CoA <=> 3-Oxotetradecanoyl-CoA. (S)-3-Hydroxytetradecanoyl-CoA + NAD+ <=> 3-Oxotetradecanoyl-CoA + NADH (R04739, EC 1.1.1.35). Catalysed by 3-hydroxyacyl-CoA dehydrogenase / enoyl-CoA hydratase / 3-hydroxybutyryl-CoA epimerase: fadJ; 3-hydroxyacyl-CoA dehydrogenase / enoyl-CoA hydratase / 3-hydroxybutyryl-CoA epimerase / enoyl-CoA isomerase: fadB.
Step 8: 3-Oxotetradecanoyl-CoA <=> Lauroyl-CoA + Acetyl-CoA. Lauroyl-CoA + Acetyl-CoA <=> CoA + 3-Oxotetradecanoyl-CoA (R03858, EC 2.3.1.16). Catalysed by acetyl-CoA acyltransferase: fadA, fadI.
Step 9: Lauroyl-CoA => 2-trans-Dodecenoyl-CoA. Lauroyl-CoA + FAD <=> 2-trans-Dodecenoyl-CoA + FADH2 (R03857, EC 1.3.99.-). Catalysed by acyl-CoA dehydrogenase: fadE.
Step 10: 2-trans-Dodecenoyl-CoA <=> (S)-3-Hydroxydodecanoyl-CoA. (S)-3-Hydroxydodecanoyl-CoA <=> 2-trans-Dodecenoyl-CoA + H2O (R04170, EC 4.2.1.17). Catalysed by enoyl-CoA hydratase: AB185_21645; 3-hydroxyacyl-CoA dehydrogenase / enoyl-CoA hydratase / 3-hydroxybutyryl-CoA epimerase: fadJ; 3-hydroxyacyl-CoA dehydrogenase / enoyl-CoA hydratase / 3-hydroxybutyryl-CoA epimerase / enoyl-CoA isomerase: fadB.
Step 11: (S)-3-Hydroxydodecanoyl-CoA <=> 3-Oxododecanoyl-CoA. (S)-3-Hydroxydodecanoyl-CoA + NAD+ <=> 3-Oxododecanoyl-CoA + NADH + H+ (R04741, EC 1.1.1.35). Catalysed by 3-hydroxyacyl-CoA dehydrogenase / enoyl-CoA hydratase / 3-hydroxybutyryl-CoA epimerase: fadJ; 3-hydroxyacyl-CoA dehydrogenase / enoyl-CoA hydratase / 3-hydroxybutyryl-CoA epimerase / enoyl-CoA isomerase: fadB.
Step 12: 3-Oxododecanoyl-CoA <=> Decanoyl-CoA + Acetyl-CoA. Decanoyl-CoA + Acetyl-CoA <=> CoA + 3-Oxododecanoyl-CoA (R04742, EC 2.3.1.16). Catalysed by acetyl-CoA acyltransferase: fadA, fadI.
Step 13: Decanoyl-CoA => trans-Dec-2-enoyl-CoA. Decanoyl-CoA + FAD <=> trans-Dec-2-enoyl-CoA + FADH2 (R04754, EC 1.3.99.-). Catalysed by acyl-CoA dehydrogenase: fadE.
Step 14: trans-Dec-2-enoyl-CoA <=> (S)-Hydroxydecanoyl-CoA. (S)-Hydroxydecanoyl-CoA <=> trans-Dec-2-enoyl-CoA + H2O (R04744, EC 4.2.1.17). Catalysed by enoyl-CoA hydratase: AB185_21645; 3-hydroxyacyl-CoA dehydrogenase / enoyl-CoA hydratase / 3-hydroxybutyryl-CoA epimerase: fadJ; 3-hydroxyacyl-CoA dehydrogenase / enoyl-CoA hydratase / 3-hydroxybutyryl-CoA epimerase / enoyl-CoA isomerase: fadB.
Step 15: (S)-Hydroxydecanoyl-CoA <=> 3-Oxodecanoyl-CoA. Reaction R04743. No gene is listed for this step.
Step 16: 3-Oxodecanoyl-CoA <=> Octanoyl-CoA + Acetyl-CoA. Octanoyl-CoA + Acetyl-CoA <=> CoA + 3-Oxodecanoyl-CoA (R03778, EC 2.3.1.16). Catalysed by acetyl-CoA acyltransferase: fadA, fadI.
Step 17: Octanoyl-CoA => trans-Oct-2-enoyl-CoA. Octanoyl-CoA + FAD <=> trans-Oct-2-enoyl-CoA + FADH2 (R03777, EC 1.3.99.-). Catalysed by acyl-CoA dehydrogenase: fadE.
Step 18: trans-Oct-2-enoyl-CoA <=> (S)-3-Hydroxyoctanoyl-CoA. (S)-3-Hydroxyoctanoyl-CoA <=> trans-Oct-2-enoyl-CoA + H2O (R04746, EC 4.2.1.17). Catalysed by enoyl-CoA hydratase: AB185_21645; 3-hydroxyacyl-CoA dehydrogenase / enoyl-CoA hydratase / 3-hydroxybutyryl-CoA epimerase: fadJ; 3-hydroxyacyl-CoA dehydrogenase / enoyl-CoA hydratase / 3-hydroxybutyryl-CoA epimerase / enoyl-CoA isomerase: fadB.
Step 19: (S)-3-Hydroxyoctanoyl-CoA <=> 3-Oxooctanoyl-CoA. (S)-3-Hydroxyoctanoyl-CoA + NAD+ <=> 3-Oxooctanoyl-CoA + NADH + H+ (R04745, EC 1.1.1.35). Catalysed by 3-hydroxyacyl-CoA dehydrogenase / enoyl-CoA hydratase / 3-hydroxybutyryl-CoA epimerase: fadJ; 3-hydroxyacyl-CoA dehydrogenase / enoyl-CoA hydratase / 3-hydroxybutyryl-CoA epimerase / enoyl-CoA isomerase: fadB.
Step 20: 3-Oxooctanoyl-CoA <=> Hexanoyl-CoA + Acetyl-CoA. Hexanoyl-CoA + Acetyl-CoA <=> CoA + 3-Oxooctanoyl-CoA (R04747, EC 2.3.1.16). Catalysed by acetyl-CoA acyltransferase: fadA, fadI.
Step 21: Hexanoyl-CoA => trans-Hex-2-enoyl-CoA. Hexanoyl-CoA + FAD <=> trans-Hex-2-enoyl-CoA + FADH2 (R04751, EC 1.3.99.-). Catalysed by acyl-CoA dehydrogenase: fadE.
Step 22: trans-Hex-2-enoyl-CoA <=> (S)-Hydroxyhexanoyl-CoA. (S)-Hydroxyhexanoyl-CoA <=> trans-Hex-2-enoyl-CoA + H2O (R04749, EC 4.2.1.17). Catalysed by enoyl-CoA hydratase: AB185_21645; 3-hydroxyacyl-CoA dehydrogenase / enoyl-CoA hydratase / 3-hydroxybutyryl-CoA epimerase: fadJ; 3-hydroxyacyl-CoA dehydrogenase / enoyl-CoA hydratase / 3-hydroxybutyryl-CoA epimerase / enoyl-CoA isomerase: fadB.
Step 23: (S)-Hydroxyhexanoyl-CoA <=> 3-Oxohexanoyl-CoA. (S)-Hydroxyhexanoyl-CoA + NAD+ <=> 3-Oxohexanoyl-CoA + NADH + H+ (R04748, EC 1.1.1.35). Catalysed by 3-hydroxyacyl-CoA dehydrogenase / enoyl-CoA hydratase / 3-hydroxybutyryl-CoA epimerase: fadJ; 3-hydroxyacyl-CoA dehydrogenase / enoyl-CoA hydratase / 3-hydroxybutyryl-CoA epimerase / enoyl-CoA isomerase: fadB.
Step 24: 3-Oxohexanoyl-CoA <=> Butanoyl-CoA + Acetyl-CoA. Acetyl-CoA + Butanoyl-CoA <=> CoA + 3-Oxohexanoyl-CoA (R01177, EC 2.3.1.16, 2.3.1.9). Catalysed by acetyl-CoA C-acetyltransferase: AB185_11885, AB185_12150; acetyl-CoA acyltransferase: fadA, fadI.
Step 25: Butanoyl-CoA <=> Crotonoyl-CoA. Butanoyl-CoA + FAD <=> FADH2 + Crotonoyl-CoA (R01175, EC 1.3.99.-). Catalysed by acyl-CoA dehydrogenase: fadE.
Step 26: Crotonoyl-CoA <=> (S)-3-Hydroxybutanoyl-CoA. (S)-3-Hydroxybutanoyl-CoA <=> Crotonoyl-CoA + H2O (R03026, EC 4.2.1.17). Catalysed by enoyl-CoA hydratase: AB185_21645; 3-hydroxyacyl-CoA dehydrogenase / enoyl-CoA hydratase / 3-hydroxybutyryl-CoA epimerase: fadJ; 3-hydroxyacyl-CoA dehydrogenase / enoyl-CoA hydratase / 3-hydroxybutyryl-CoA epimerase / enoyl-CoA isomerase: fadB.
Step 27: (S)-3-Hydroxybutanoyl-CoA <=> Acetoacetyl-CoA. (S)-3-Hydroxybutanoyl-CoA + NAD+ <=> Acetoacetyl-CoA + NADH + H+ (R01975, EC 1.1.1.35). Catalysed by 3-hydroxyacyl-CoA dehydrogenase / enoyl-CoA hydratase / 3-hydroxybutyryl-CoA epimerase: fadJ; 3-hydroxyacyl-CoA dehydrogenase / enoyl-CoA hydratase / 3-hydroxybutyryl-CoA epimerase / enoyl-CoA isomerase: fadB.
Step 28: Acetoacetyl-CoA <=> Acetyl-CoA. 2 Acetyl-CoA <=> CoA + Acetoacetyl-CoA (R00238, EC 2.3.1.16, 2.3.1.9). Catalysed by acetyl-CoA C-acetyltransferase: AB185_11885, AB185_12150; acetyl-CoA acyltransferase: fadA, fadI.

Fatty acid biosynthesis, initiation (module M00082, complete in this genome)
Step 1: Acetyl-CoA => Malonyl-CoA. ATP + Acetyl-CoA + HCO3- <=> ADP + Orthophosphate + Malonyl-CoA (R00742, EC 6.4.1.2). Catalysed by acetyl-CoA carboxylase, biotin carboxylase subunit: AB185_09665; acetyl-CoA carboxylase carboxyl transferase subunit alpha: AB185_30920; acetyl-CoA carboxylase carboxyl transferase subunit beta: AB185_15545; acetyl-CoA carboxylase biotin carboxyl carrier protein: AB185_09670.
Step 2: Malonyl-CoA => Malonyl-[acyl-carrier protein]. Malonyl-CoA + Acyl-carrier protein <=> CoA + Malonyl-[acyl-carrier protein] (R01626, EC 2.3.1.39). Catalysed by [acyl-carrier-protein] S-malonyltransferase: AB185_24840.
Step 3: From the substrate of step 1: Acetyl-CoA => Acetyl-[acyl-carrier protein]. Reaction R01624. No gene is listed for this step.
Step 4: Acetyl-[acyl-carrier protein] + Malonyl-[acyl-carrier protein] => Acetoacetyl-[acp]. Reaction R04355 (AB185_15510, AB185_05655, AB185_13025, AB185_24825), as in step 1 of module M00083.
Alternative to steps 3-4: Acetyl-CoA + Malonyl-[acyl-carrier protein] => Acetoacetyl-[acp]. Acetyl-CoA + Malonyl-[acyl-carrier protein] <=> Acetoacetyl-[acp] + CoA + CO2 (R10707, EC 2.3.1.180). Catalysed by 3-oxoacyl-[acyl-carrier-protein] synthase III: AB185_24845.

Further reactions
Hexadecanoic acid => Palmitoyl-CoA. ATP + Hexadecanoic acid + CoA <=> AMP + Palmitoyl-CoA + Diphosphate (R01280, EC 6.2.1.3). Catalysed by long-chain-fatty-acid---CoA ligase: AB185_11900, AB185_18285.
Hexadecanoyl-[acp] => 3-Oxostearoyl-[acp]. Hexadecanoyl-[acp] + Malonyl-[acyl-carrier protein] <=> 3-Oxostearoyl-[acp] + Acyl-carrier protein + CO2 (R07762, EC 2.3.1.179, 2.3.1.41). Catalysed by 3-oxoacyl-[acyl-carrier-protein] synthase I: AB185_15510; 3-oxoacyl-[acyl-carrier-protein] synthase II: AB185_05655, AB185_13025, AB185_24825.
3-Oxostearoyl-[acp] => (3R)-3-Hydroxyoctadecanoyl-[acyl-carrier protein]. 3-Oxostearoyl-[acp] + NADPH + H+ <=> (3R)-3-Hydroxyoctadecanoyl-[acyl-carrier protein] + NADP+ (R07763, EC 1.1.1.100). Catalysed by 3-oxoacyl-[acyl-carrier protein] reductase: AB185_05640, AB185_11890, AB185_13040, AB185_20925, fabG, AB185_25685.
(3R)-3-Hydroxyoctadecanoyl-[acyl-carrier protein] => (2E)-Octadecenoyl-[acp]. (3R)-3-Hydroxyoctadecanoyl-[acyl-carrier protein] <=> (2E)-Octadecenoyl-[acp] + H2O (R07764, EC 2.3.1.-, 4.2.1.-). Catalysed by 3-hydroxyacyl-[acyl-carrier-protein] dehydratase: AB185_30945.
(2E)-Octadecenoyl-[acp] => Octadecanoyl-[acyl-carrier protein]. (2E)-Octadecenoyl-[acp] + NADH + H+ <=> Octadecanoyl-[acyl-carrier protein] + NAD+ (R07765, EC 1.3.1.9). Catalysed by enoyl-[acyl-carrier protein] reductase I: AB185_23720; enoyl-[acyl-carrier protein] reductase II: AB185_23105.

Modules complete in this genome
beta-Oxidation, acyl-CoA synthesis (M00086)
Fatty acid biosynthesis, initiation (M00082)
Fatty acid biosynthesis, elongation (M00083)
beta-Oxidation (M00087)
